L-selenocysteine biosynthesis I (bacteria) in an organism or community that the file does not name
Subsystem of CG (cumbof/muODE), a genome-scale metabolic model of an organism or community that the file does not name. It holds 3 reactions and 3 genes.

1. ATP:selenide, water phosphotransferase, EC 2.7.9.3
   H2O + ATP + Selenide <=> Phosphate + 2 H+ + AMP + Selenophosphate  (cytosol)
   Genes: CP102272_1_3579
   KEGG R03595; MetaNetX MNXR104322

2. selenophosphate:L-seryl-tRNASec selenium transferase, EC 2.9.1.1
   H+ + Selenophosphate + L-Seryl-tRNA(Sec) <=> Phosphate + L-Selenocysteinyl-tRNA(Sec)  (cytosol)
   Genes: CP102272_1_4117
   KEGG R08219; MetaNetX MNXR104314

3. L-Serine:tRNA(Ser) ligase (AMP-forming), EC 6.1.1.11
   ATP + L-Serine + tRNA(Ser) <=> PPi + 2 H+ + AMP + L-Seryl-tRNA(Ser)  (cytosol)
   Genes: CP102272_1_3249
   KEGG R03662; MetaNetX MNXR104350